One subsystem of iLca12A_640 (Fxe/biomodels), a genome-scale metabolic model of an organism or community that the file does not name: 3 reactions and 5 genes.

1. D-Fructose-1,6-bisphosphate D-glyceraldehyde-3-phosphate-lyase, EC 4.1.2.13
   D-fructose-1,6-bisphosphate ⇌ Glycerone-phosphate + Glyceraldehyde3-phosphate  (cytoplasm)
   Genes: (peg2743) or (peg2591) or (peg2763) or (peg415) or (peg481)

2. Sedoheptulose 1,7-bisphosphate D-glyceraldehyde-3-phosphate-lyase, EC 4.1.2.13
   Sedoheptulose 1,7-bisphosphate ⇌ Glycerone-phosphate + D-Erythrose4-phosphate  (cytoplasm)
   Genes: (peg2743) or (peg2591) or (peg2763) or (peg415) or (peg481)

3. D-Fructose 1-phosphate D-glyceraldehyde-3-phosphate-lyase, EC 4.1.2.13
   D-fructose-1-phosphate ⇌ Glycerone-phosphate + D-Glyceraldehyde  (cytoplasm)
   Genes: (peg2743) or (peg2591) or (peg2763) or (peg415) or (peg481)

Genes: peg2743, peg2591, peg2763, peg415, peg481

Subsystem: Hexitol degradation | Calvin-Benson cycle | Formaldehyde assimilation: Ribulose monophosphate pathway | Glycolysis and Gluconeogenesis